Glucosinolate biosynthesis in Staphylococcus haemolyticus
Subsystem of 1283.980 (emmamglass/PATHGENN), a genome-scale metabolic model of Staphylococcus haemolyticus. It holds 6 reactions and 1 gene.
The model file names no subsystems; reactions are grouped by the subsystem or pathway that their identifiers have in BiGG, VMH, KEGG or MetaCyc, so a group may be only a fragment of its pathway.
The model names genes by KEGG entries, such as sha:SH0974. These are probably homologs, not this organism's own genes.

1. 2-(2'-methylthio)ethylmalate hydroxymutase, EC 5.4.4.-
   2-(2'-Methylthio)ethylmalate <=> 3-(2'-Methylthio)ethylmalate  (cytosol)
   Genes: sha:SH0974

2. 2-(3'-methylthio)heptylmalate hydroxymutase, EC 5.4.4.-
   2-(7'-Methylthio)heptylmalate <=> 3-(7'-Methylthio)heptylmalate  (cytosol)
   Genes: sha:SH0974

3. 2-(3'-methylthio)butylmalate hydroxymutase, EC 5.4.4.-
   2-(4'-Methylthio)butylmalate <=> 3-(4'-Methylthio)butylmalate  (cytosol)
   Genes: sha:SH0974

4. 2-(3'-methylthio)pentylmalate hydroxymutase, EC 5.4.4.-
   2-(5'-Methylthio)pentylmalate <=> 3-(5'-Methylthio)pentylmalate  (cytosol)
   Genes: sha:SH0974

5. 2-(3'-methylthio)hexylmalate hydroxymutase, EC 5.4.4.-
   2-(6'-Methylthio)hexylmalate <=> 3-(6'-Methylthio)hexylmalate  (cytosol)
   Genes: sha:SH0974

6. 2-(3'-methylthio)propylmalate hydroxymutase, EC 5.4.4.-
   2-(3'-Methylthio)propylmalate <=> 3-(3'-Methylthio)propylmalate  (cytosol)
   Genes: sha:SH0974